muropeptide degradation in an organism or community that the file does not name
Subsystem of GCA_000018045.1 (dienerlab/2026_strain_course), a genome-scale metabolic model of an organism or community that the file does not name. It holds 18 reactions and 9 genes.

- H2O + Cys-Gly => Glycine + L-Cysteine in the cytosol. L-cysteinylglycine dipeptidase (EC 3.4.11.1), encoded by CP000822_1_245 or CP000822_1_2464 or CP000822_1_2949.
- H2O + Carnosine <=> beta-Alanine + L-Histidine in the cytosol. Nalpha-(beta-alanyl)-L-histidine hydrolase (EC 3.4.13.18), encoded by CP000822_1_2464.
- H2O + Homocarnosine <=> L-Histidine + GABA in the cytosol. alpha-Aminobutyryl histidine hydrolase (EC 3.4.13.18), encoded by CP000822_1_2464.
- L-alanine-D-glutamate <=> L-alanine-L-glutamate in the cytosol. L-alanyl-gamma-glutamate epimerase (EC 5.1.1.20), encoded by CP000822_1_1167 or CP000822_1_209.
- H2O + L-alanine-L-glutamate <=> L-Glutamate + L-Alanine in the cytosol. L-alanyl-gamma-L-glutamate peptidase (EC 3.4.13.18), encoded by CP000822_1_2464.
- H2O + two disacharide linked murein units, pentapeptide crosslinked tetrapeptide (A2pm->D-ala) (middle of chain) <=> Ala-Ala + two disacharide linked murein units, tripeptide crosslinked tetrapeptide (A2pm->D-ala) (middle of chain) in the cytosol. murein L,D-carboxypeptidase (murein5px4p) (periplasm) (EC 3.4.17.13), encoded by CP000822_1_1001 or CP000822_1_1388 or CP000822_1_1774 or CP000822_1_503.
- H2O + two linked disacharide pentapeptide murein units (uncrosslinked, middle of chain) <=> Ala-Ala + two linked disacharide pentapeptide and tripeptide murein units (uncrosslinked, middle of chain) in the cytosol. murein L,D-carboxypeptidase (murein5p5p) (periplasm) (EC 3.4.17.13), encoded by CP000822_1_1001 or CP000822_1_1388 or CP000822_1_1774 or CP000822_1_503.
- H2O + two linked disacharide tetrapeptide murein units (uncrosslinked, middle of chain) <=> D-Alanine + two linked disacharide tetrapeptide and tripeptide murein units (uncrosslinked, middle of chain) in the cytosol. murein L,D-carboxypeptidase (murein4p4p) (periplasm) (EC 3.4.17.13), encoded by CP000822_1_1001 or CP000822_1_1388 or CP000822_1_1774 or CP000822_1_503.
- H2O + two linked disacharide tetrapeptide and tripeptide murein units (uncrosslinked, middle of chain) <=> D-Alanine + two linked disacharide tripeptide murein units (uncrosslinked, middle of chain) in the cytosol. murein L,D-carboxypeptidase (murein4p3p) (periplasm) (EC 3.4.17.13), encoded by CP000822_1_1001 or CP000822_1_1388 or CP000822_1_1774 or CP000822_1_503.
- H2O + two disacharide linked murein units, pentapeptide corsslinked tripeptide (A2pm->A2pm) (middle of chain) => Ala-Ala + two disacharide linked murein units, tripeptide crosslinked tripeptide (A2pm->A2pm) (middle of chain) in the cytosol. murein L,D-carboxypeptidase (murein5px3p) (periplasm) (EC 3.4.17.13), encoded by CP000822_1_1001 or CP000822_1_1388 or CP000822_1_1774 or CP000822_1_503.
- H2O + ala-L-asp-L => L-Alanine + L-Aspartate in the cytosol. aminopeptidase (EC 3.4.13.18), encoded by CP000822_1_2464.
- H2O + Gly-Met => L-Methionine + Glycine in the cytosol. aminopeptidase (EC 3.4.13.18), encoded by CP000822_1_2464.
- H2O + gly-asp-L => L-Aspartate + Glycine in the cytosol. aminopeptidase (EC 3.4.13.18), encoded by CP000822_1_2464.
- H2O + Ala-Gln => L-Glutamine + L-Alanine in the cytosol. aminopeptidase (EC 3.4.13.18), encoded by CP000822_1_2464.
- H2O + L-alanylglycine => L-Alanine + Glycine in the cytosol. aminopeptidase (EC 3.4.13.18), encoded by CP000822_1_2464.
- H2O + Ala-His => L-Alanine + L-Histidine in the cytosol. aminopeptidase (EC 3.4.13.18), encoded by CP000822_1_2464.
- H2O + Ala-Leu => L-Alanine + L-Leucine in the cytosol. aminopeptidase (EC 3.4.13.18), encoded by CP000822_1_2464.
- H2O + Gly-Gln => L-Glutamine + Glycine in the cytosol. aminopeptidase (EC 3.4.13.18), encoded by CP000822_1_2464.